Pathway: Ribosome biogenesis in eukaryotes - Pseudomonas fluorescens UK4
KEGG pathway pfn03008
Organism: Pseudomonas fluorescens UK4 (Prokaryotes > Bacteria > other Gammaproteobacteria > Pseudomonas)
The steps and any description are KEGG's general ones. This genome's genes are matched to them by orthology.
Class: Genetic Information Processing > Translation

[Genes]
  rnc (HZ99_11710): ribonuclease III [K03685; EC 3.1.26.3]
  HZ99_20620: oligoribonuclease [K13288; EC 3.1.-.-]
  HZ99_21305: kinase [K07178; EC 2.7.11.1]
